Nitrogen metabolism in Sutterella wadsworthensis 1 (metagenomic species pangenome msp_0092)
Subsystem of Gut microbiome atlas model msp_0092, a genome-scale metabolic model of Sutterella wadsworthensis 1 (metagenomic species pangenome msp_0092). It holds 6 reactions.
The model file names no subsystems; reactions are grouped by the subsystem or pathway that their identifiers have in BiGG, VMH, KEGG or MetaCyc, so a group may be only a fragment of its pathway.

1. Carbonic acid hydro-lyase (rxn00102), EC 4.2.1.1
   H+ + H2CO3 <-> H2O + CO2  (cytosol)

2. Ammonia:(acceptor) oxidoreductase (rxn00109), EC 1.7.1.10, 1.7.99.1
   NADH + 2 H+ + Hydroxylamine -> H2O + NAD + NH3  (cytosol)

3. Nitrile aminohydrolase (rxn00388), EC 3.5.5.1, 3.5.5.2, 3.5.5.5, 3.5.5.7
   2 H2O + R-CN <-> NH3 + Carboxylic acid  (cytosol)

4. ATP:carbamate phosphotransferase (rxn01016), EC 2.7.2.2
   ADP + Carbamoylphosphate -> ATP + H+ + Carbamate  (cytosol)

5. ammonia:ferricytochrome-c oxidoreductase (rxn03978), EC 1.7.2.2
   2 H2O + NH3 + 6 Cytochrome c3+ -> 8 H+ + Nitrite + 6 Cytochrome c2+  (cytosol)

6. ethylnitronate:oxygen 2-oxidoreductase (nitrite-forming) (rxn14250), EC 1.13.12.16
   O2 + FMNH2 + Ethylnitronate -> H2O + FMN + Acetaldehyde + Nitrite  (cytosol)